One subsystem of modelJoint_HS_ALL_c400 (opencobra/cobratoolbox), a genome-scale metabolic model of Bacteroides thetaiotaomicron VPI-5482: 89 reactions and 56 genes.

1. Choline kinase
   BTatp + BTchol → BTh + BTadp + BTcholp  (cytosol)

2. choline phosphate cytididyltransferase
   BTh + BTctp + BTcholp → BTppi + BTcdpchol  (cytosol)
   Genes: BT_1721

3. choline phosphotransferase
   BTcdpchol + BTcer1_bt → BTh + BTcmp + BTsphmyln_bt  (cytosol)

4. ethanolamine phosphotransferase (n-C16:0)
   BTh + BTpe160 + BTcmp → BTcdpea + BT12dgr160  (cytosol)

5. diacylglycerol kinase (n-C16:0)
   BTatp + BT12dgr160 → BTh + BTadp + BTpa160  (cytosol)

6. 3-Dehydrosphinganine reductase
   BTh + BTnadph + BT3dsphgn → BTnadp + BTsphgn  (cytosol)

7. Ceramide-1 synthase (B.thetaioataomicron specific)
   BTsphgn + BTihpdcoa → BTh + BTcoa + BTcer1_bt  (cytosol)

8. ethanolamine phosphotransferase (B.thetaiotaomicron specific)
   BTcer1_bt + BTcdpea → BTh + BTcmp + BTpe_cer1_bt  (cytosol)

9. serine C-palmitoyltransferase
   BTh + BTpmtcoa + BTser-L → BTcoa + BT3dsphgn + BTco2  (cytosol)
   Genes: BT_0870

10. Ceramide phosphoethanolamine (B.thetaiotaomicron specific) export
   BTpe_cer1_bt [cytosol] ⇌ BTpe_cer1_bt [extracellular space]

11. Sphingomyelin (B.thetaiotaomicron specific) export
   BTsphmyln_bt [cytosol] ⇌ BTsphmyln_bt [extracellular space]

12. A4GALTc
   HSgalgluside_hs + HSudpgal → HSh + HSthcrm_hs + HSudp  (cytosol)
   Genes: 53947.1

13. 3DSPHR
   HSh + HSnadph + HS3dsphgn → HSnadp + HSsphgn  (cytosol)
   Genes: 2531.1

14. DHCRD1
   HSnadp + HSdhcrm_hs → HSh + HSnadph + HScrm_hs  (cytosol)
   Genes: (8560.1) or (8560.2)

15. CERK
   HSatp + HScrm_hs → HSh + HSadp + HScrmp_hs  (cytosol)
   Genes: (64781.1) or (64781.2)

16. SERPT
   HSh + HSser-L + HSpmtcoa → HSco2 + HS3dsphgn + HScoa  (cytosol)
   Genes: 10558.1 and 9517.1

17. SMS
   HSpchol_hs + HScrm_hs → HSdag_hs + HSsphmyln_hs  (cytosol)
   Genes: 259230.1

18. SPHMDAc
   HSh2o + HSsphmyln_hs → HSRtotal + HSspc_hs  (cytosol)

19. SMPD4
   HSh2o + HSspc_hs → HSh + HScholp + HSsphings  (cytosol)

20. SPHK21c
   HSatp + HSsphings → HSh + HSadp + HSsphs1p  (cytosol)
   Genes: 56848.1

21. DSAT
   HSsphgn + HSRtotalcoa → HSh + HScoa + HSdhcrm_hs  (cytosol)

22. DHCRD2
   HSdhcrm_hs + HSfad → HScrm_hs + HSfadh2  (cytosol)
   Genes: (8560.1) or (8560.2)

23. SLCBK1
   HSatp + HSsphgn → HSh + HSadp + HSsph1p  (cytosol)
   Genes: 56848.1

24. ARSA
   HSh2o + HSsgalside_hs → HSh + HSgalside_hs + HSso4  (compartment l)
   Genes: 410.1

25. GALC
   HSh2o + HSgalside_hs → HScrm_hs + HSgal  (compartment l)
   Genes: 2581.1

26. ASAH1
   HSh2o + HScrm_hs → HSRtotal + HSsphings  (compartment l)
   Genes: (427.1) or (427.2)

27. NAGAlby
   HSh + HSacgbgbside_hs + HSudp → HSgbside_hs + HSudpacgal  (compartment l)

28. NAGAly
   HSh + HSacgagbside_hs + HSudp → HSgbside_hs + HSudpacgal  (compartment l)
   Genes: 4668.1

29. B3GNT39g
   HSudpgal + HSgluside_hs → HSgalgluside_hs + HSh + HSudp  (Golgi apparatus)
   Genes: 10331.1

30. A4GALTg
   HSgalgluside_hs + HSudpgal → HSh + HSthcrm_hs + HSudp  (Golgi apparatus)
   Genes: 53947.1

31. B3GALT3g
   HSthcrm_hs + HSudpacgal → HSh + HSudp + HSgbside_hs  (Golgi apparatus)
   Genes: (8706.4) or (8706.1) or (8706.3) or (8706.2)

32. B3GALT5g
   HSudpgal + HSgbside_hs → HSh + HSudp + HSgalgbside_hs  (Golgi apparatus)
   Genes: (10317.4) or (10317.1) or (10317.3) or (10317.2) or (10317.5)

33. B3GNT34g
   HSuacgam + HSgalgbside_hs → HSh + HSudp + HSacglcgalgbside_hs  (Golgi apparatus)
   Genes: 10331.1

34. B3GNT35g
   HSudpgal + HSacglcgalgbside_hs → HSh + HSudp + HSgalacglcgalgbside_hs  (Golgi apparatus)
   Genes: 10331.1

35. FUT11g
   HSgalgbside_hs + HSgdpfuc → HSh + HSgdp + HSfucgalgbside_hs  (Golgi apparatus)
   Genes: 2523.1

36. SIAT4Bg
   HSgalgbside_hs + HScmpacna → HSh + HScmp + HSacngalgbside_hs  (Golgi apparatus)
   Genes: 6483.1

37. ST6GALNAC21
   HScmpacna + HSacngalgbside_hs → HSh + HSacn13acngalgbside_hs + HScmp  (Golgi apparatus)
   Genes: 10610.1

38. ST6GALNAC22
   HScmpacna + HSacngalgbside_hs → HSh + HSacn23acngalgbside_hs + HScmp  (Golgi apparatus)
   Genes: 10610.1

39. ST8SIA11
   HScmpacna + HSacngalgbside_hs → HSh + HSacnacngalgbside_hs + HScmp  (Golgi apparatus)
   Genes: 6489.1

40. B3GNT36g
   HSacgal + HSgbside_hs → HSacgbgbside_hs + HSh2o  (Golgi apparatus)
   Genes: 10331.1

41. SMPD3g
   HSh2o + HSsphmyln_hs → HSh + HScrm_hs + HScholp  (Golgi apparatus)
   Genes: (55512.1) or (55512.2)

42. GBGT1
   HSudpacgal + HSgbside_hs → HSh + HSudp + HSacgagbside_hs  (Golgi apparatus)
   Genes: 26301.1

43. B3GNT31g
   HSudpgal + HSthcrm_hs → HSh + HSudp + HSgalthcrm_hs  (Golgi apparatus)
   Genes: 10331.1

44. B3GNT32g
   HSudpgal + HSgalthcrm_hs → HSh + HSudp + HSgalgalthcrm_hs  (Golgi apparatus)
   Genes: 10331.1

45. B3GNT33g
   HSudpgal + HSgalgalthcrm_hs → HSh + HSudp + HSgalgalgalthcrm_hs  (Golgi apparatus)
   Genes: 10331.1

46. GALGT1
   HSgalgluside_hs + HSudpacgal → HSh + HSudp + HSga2_hs  (Golgi apparatus)
   Genes: 2583.1

47. B3GALT41g
   HSudpgal + HSga2_hs → HSh + HSudp + HSga1_hs  (Golgi apparatus)
   Genes: 8705.1

48. ST3GAL21g
   HSga1_hs + HScmpacna → HSh + HScmp + HSgm1b_hs  (Golgi apparatus)
   Genes: 6483.1

49. ST6GALNAC31
   HScmpacna + HSgm1b_hs → HSh + HScmp + HSgd1alpha_hs  (Golgi apparatus)
   Genes: (256435.1) or (30815.1) or (81849.1)

50. ST6GALNAC25
   HScmpacna + HSgd1alpha_hs → HSh + HScmp + HSgt1alpha_hs  (Golgi apparatus)
   Genes: 10610.1

51. ST6GALNAC26
   HScmpacna + HSgt1alpha_hs → HSh + HScmp + HSgq1balpha_hs  (Golgi apparatus)
   Genes: 10610.1

52. ST8SIA54g
   HScmpacna + HSgm1b_hs → HSh + HScmp + HSgd1c_hs  (Golgi apparatus)
   Genes: 29906.1

53. ST6GALNAC23
   HSga2_hs + HScmpacna → HSh + HSgm2a_hs + HScmp  (Golgi apparatus)
   Genes: 10610.1

54. B3GNT37g
   HSudpgal + HSgm2a_hs → HSh + HSudp + HSgm1a_hs  (Golgi apparatus)
   Genes: 10331.1

55. ST6GALNAC24
   HSgm1a_hs + HScmpacna → HSh + HScmp + HSgd1b2_hs  (Golgi apparatus)
   Genes: 10610.1

56. SIAT9g
   HSgalgluside_hs + HScmpacna → HSh + HScmp + HSgm3_hs  (Golgi apparatus)
   Genes: 8869.1

57. GALGT2
   HSudpacgal + HSgm3_hs → HSh + HSudp + HSgm2_hs  (Golgi apparatus)
   Genes: 2583.1

58. B3GALT42g
   HSudpgal + HSgm2_hs → HSh + HSudp + HSgm1_hs  (Golgi apparatus)
   Genes: 8705.1

59. ST3GAL22g
   HSgm1_hs + HScmpacna → HSh + HScmp + HSgd1a_hs  (Golgi apparatus)
   Genes: 6483.1

60. ST6GALNAC61
   HScmpacna + HSgd1a_hs → HSh + HScmp + HSgt1alpha_hs  (Golgi apparatus)
   Genes: 30815.1

61. ST8SIA53g
   HScmpacna + HSgd1a_hs → HSh + HScmp + HSgt1a_hs  (Golgi apparatus)
   Genes: 29906.1

62. ST8SIA12
   HScmpacna + HSgm3_hs → HSh + HScmp + HSgd3_hs  (Golgi apparatus)
   Genes: 6489.1

63. GALGT3
   HSudpacgal + HSgd3_hs → HSh + HSudp + HSgd2_hs  (Golgi apparatus)
   Genes: 2583.1

64. B3GALT43g
   HSudpgal + HSgd2_hs → HSh + HSudp + HSgd1b_hs  (Golgi apparatus)
   Genes: 8705.1

65. ST3GAL23g
   HSgd1b_hs + HScmpacna → HSh + HScmp + HSgt1b_hs  (Golgi apparatus)
   Genes: 6483.1

66. ST6GALNAC62
   HScmpacna + HSgt1b_hs → HSh + HScmp + HSgq1balpha_hs  (Golgi apparatus)
   Genes: 30815.1

67. ST8SIA52g
   HScmpacna + HSgt1b_hs → HSh + HScmp + HSgq1b_hs  (Golgi apparatus)
   Genes: 29906.1

68. GAO1g
   HSaccoa + HSgd3_hs → HScoa + HSoagd3_hs  (Golgi apparatus)
   Genes: 9197.1

69. ST8SIA51g
   HScmpacna + HSgd3_hs → HSh + HScmp + HSgt3_hs  (Golgi apparatus)
   Genes: 29906.1

70. GALGT4
   HSudpacgal + HSgt3_hs → HSh + HSudp + HSgt2_hs  (Golgi apparatus)
   Genes: 2583.1

71. B3GALT44g
   HSudpgal + HSgt2_hs → HSh + HSudp + HSgt1c_hs  (Golgi apparatus)
   Genes: 8705.1

72. ST6GALNAC27
   HSgt1c_hs + HScmpacna → HSh + HScmp + HSgq1c_hs  (Golgi apparatus)
   Genes: 10610.1

73. ST6GALNAC28
   HScmpacna + HSgq1c_hs → HSh + HScmp + HSgp1c_hs  (Golgi apparatus)
   Genes: 10610.1

74. ST8SIA55g
   HScmpacna + HSgq1c_hs → HSh + HScmp + HSgp1calpha_hs  (Golgi apparatus)
   Genes: 29906.1

75. GAO2g
   HSaccoa + HSgt3_hs → HScoa + HSoagt3_hs  (Golgi apparatus)
   Genes: 9197.1

76. GAL3ST11
   HSgalside_hs + HSpaps → HSh + HSpap + HSsgalside_hs  (Golgi apparatus)
   Genes: 9514.1

77. GAL3ST12
   HSdigalside_hs + HSpaps → HSh + HSdigalsgalside_hs + HSpap  (Golgi apparatus)
   Genes: 9514.1

78. GAO1
   HSaccoa + HSgd3_hs → HScoa + HSoagd3_hs  (cytosol)
   Genes: 9197.1

79. GAO2
   HSaccoa + HSgt3_hs → HScoa + HSoagt3_hs  (cytosol)
   Genes: 9197.1

80. GBA
   HSh2o + HSgluside_hs → HSglc-D + HScrm_hs  (cytosol)
   Genes: (2629.2) or (2629.3) or (2629.4) or (2629.5) or (2629.1)

81. GLAl
   HSh2o + HSdigalside_hs → HSgalside_hs + HSgal  (compartment l)
   Genes: 2717.1

82. GLB1
   HSh2o + HSgalgluside_hs → HSgal + HSgluside_hs  (compartment l)
   Genes: (5476.1) and (2720.1) and (2588.1) and (4758.1) or (5476.1) and (2720.1)

83. GBAl
   HSh2o + HSgluside_hs → HScrm_hs + HSglc-D  (compartment l)
   Genes: (2629.4) or (2629.1) or (2629.3) or (2629.2) or (2629.5)

84. SBPP1er
   HSh2o + HSsph1p → HSpi + HSsphgn  (endoplasmic reticulum)
   Genes: 81537.1

85. SBPP3er
   HSh2o + HSsphs1p → HSpi + HSsphings  (endoplasmic reticulum)
   Genes: 81537.1

86. SGPL11r
   HSsph1p → HSethamp + HShxdcal  (endoplasmic reticulum)
   Genes: 8879.1

87. SGPL12r
   HSh2o + HSsphs1p → HSh + HSethamp + HShdca  (endoplasmic reticulum)
   Genes: 8879.1

88. SMPD3l
   HSh2o + HSsphmyln_hs → HSh + HScrm_hs + HScholp  (compartment l)
   Genes: (55512.1) or (55512.2)

89. UGCG
   HScrm_hs + HSudpg → HSh + HSgluside_hs + HSudp  (endoplasmic reticulum)
   Genes: 7357.1

Genes: BT_1721, BT_0870, 2531.1, 53947.1, 410.1, 427.1, 427.2, 8706.4, 8706.1, 8706.3, 8706.2, 8705.1, 10317.4, 10317.1, 10317.3, 10317.2, 10317.5, 10331.1, 64781.1, 64781.2, 8560.1, 8560.2, 2523.1, 9514.1, 2581.1, 2583.1, 9197.1, 2629.2, 2629.3, 2629.4, 2629.5, 2629.1, 26301.1, 2717.1, 5476.1, 2720.1, 2588.1, 4758.1, 4668.1, 81537.1, 10558.1, 9517.1, 8879.1, 6483.1, 8869.1, 56848.1, 55512.1, 55512.2, 259230.1, 10610.1, 256435.1, 30815.1, 81849.1, 6489.1, 29906.1, 7357.1

Subsystem: Sphingolipid Metabolism